Glutathione metabolism in Gardnerella vaginalis
Subsystem of 2702.336 (emmamglass/bacterialvaginosis_interactions), a genome-scale metabolic model of Gardnerella vaginalis. It holds 3 reactions and 2 genes.
The model file names no subsystems; reactions are grouped by the subsystem or pathway that their identifiers have in BiGG, VMH, KEGG or MetaCyc, so a group may be only a fragment of its pathway.
The model names genes by KEGG entries, such as dat:HRM2_06250. These are probably homologs, not this organism's own genes.

- Cadaverine + S-Adenosylmethioninamine <-> Aminopropylcadaverine + H+ + 5-Methylthioadenosine in the cytosol. S-adenosylmethioninamine:cadaverine 3-aminopropyltransferase (EC 2.5.1.16), encoded by dat:HRM2_06250.
- R-S-Cysteinylglycine + H2O <-> R-S-Alanine + Glycine in the cytosol. Cytosol Aminopeptidase (EC 3.4.11.1, 3.4.11.2, 3.4.11.23), encoded by gva:HMPREF0424_1149.
- Cys-Gly + H2O <-> Glycine + L-Cysteine in the cytosol. L-cysteinylglycine dipeptidase (EC 3.4.11.1, 3.4.11.2, 3.4.11.23), encoded by gva:HMPREF0424_1149.

Genes: dat:HRM2_06250, gva:HMPREF0424_1149